AGORA2 Staphylococcus capitis VCU116: Glutathione metabolism
Organism: Staphylococcus capitis VCU116
8 reactions and 13 genes.

1. (5-Glutamyl)-peptide:amino-acid 5-glutamyltransferase (5GLUP5T1), EC 2.3.2.2
   L-3-Cyanoalanine + L-glutamate + H+ <-> gamma-Glutamyl-beta-cyanoalanine + H2O  (cytosol)
   Genes: WP_002432872.1

2. (5-Glutamyl)-peptide:amino-acid 5-glutamyltransferase (5GLUP5T2), EC 2.3.2.2
   L-3-Cyanoalanine + L-glutamate + 2 H+ -> gamma-Glutamyl-3-aminopropiononitrile + CO2 + H2O  (cytosol)
   Genes: WP_002432872.1

3. Alanyl Aminopeptidase (Cys-Gly) (AMPTASECG), EC 3.4.11.1, 3.4.11.2, 3.4.11.23, 3.4.13.-, 3.4.13.18
   L-cysteinylglycine + H2O -> L-cysteine + Glycine  (cytosol)
   Genes: SEVCU116_RS03445 or SEVCU116_RS08925 or SEVCU116_RS11445

4. Gamma-glutamyltransferase (GGTA), EC 2.3.2.2
   L-cysteinylglycine + L-glutamate -> Reduced glutathione + H2O  (cytosol)
   Genes: WP_002432872.1

5. glutathione:NADP+ oxidoreductase (CoA-acylating) (GLTNOR)
   CoA + Reduced glutathione + NADP+ <-> CoA-glutathione + NADPH  (cytosol)
   Genes: WP_002432972.1 or SEVCU116_RS09065 or WP_002432726.1

6. Glutathione: 15-HPETE oxidoreductase (GOR)
   15(S)-HPETE(1-) + 2 Reduced glutathione <-> Oxidized glutathione + H2O + (15S)-15-Hydroxy-5,8,11-cis-13-trans-eicosatetraenoate  (cytosol)
   Genes: WP_002436222.1 or WP_002433669.1

7. Glutathione Peroxidase (GTHP), EC 1.11.1.9
   2 Reduced glutathione + Hydrogen peroxide -> Oxidized glutathione + 2 H2O  (cytosol)
   Genes: (WP_002433669.1 or WP_002436222.1) or (WP_002436222.1 or WP_002433669.1)

8. trypanothione:hydroperoxide oxidoreductase (TPTHOR)
   N1,N8-Bis(glutathionyl)spermidine + Hydroperoxide <-> H2O + ROH + Trypanothione disulfide  (cytosol)
   Genes: WP_002433175.1 or WP_002435921.1 or WP_002434612.1 or WP_002434808.1

Genes: WP_002432872.1, SEVCU116_RS03445, SEVCU116_RS08925, SEVCU116_RS11445, WP_002432972.1, SEVCU116_RS09065, WP_002432726.1, WP_002436222.1, WP_002433669.1, WP_002433175.1, WP_002435921.1, WP_002434612.1, WP_002434808.1